1-Acyl-sn-glycero-3-phosphoglycerol (N-C18:1) metabolism (SMP0680552)

Organism: Brucella abortus
Category: Metabolite Pathway / Metabolic
Propagated by homology from SMP0653510

Summary
The metabolism of 1-Acyl-sn-glycero-3-phosphoethanolamine compounds represents a tightly coordinated sequence of biosynthetic and degradative processes that connect lipid metabolism with central carbon pathways such as glycolysis. The pathway typically begins with the formation of glycerol 3-phosphate, generated through the NADPH-dependent reduction of dihydroxyacetone phosphate (DHAP) by glycerol-3-phosphate dehydrogenase, linking the lipid pathway to glycolytic intermediates. This glycerol 3-phosphate then serves as a foundational scaffold for phospholipid biosynthesis. In the first acylation step, glycerol-3-phosphate acyltransferase transfers an acyl group from a corresponding acyl-CoA (such as lauroyl-, myristoyl-, or palmitoyl-CoA) to the sn-1 position, producing a lysophosphatidic acid (LysoPA) species. A second acyl chain, typically unsaturated, is added at the sn-2 position by 1-acylglycerol-3-phosphate O-acyltransferase, forming a fully acylated phosphatidic acid (PA). This PA is then activated by CDP-diglyceride synthetase using cytidine triphosphate (CTP) to yield CDP-diacylglycerol (CDP-DG), a key intermediate in the biosynthesis of phospholipids. Through the action of phosphatidylserine synthase, L-serine is incorporated to form phosphatidylserine (PS), which is subsequently decarboxylated by phosphatidylserine decarboxylase to produce phosphatidylethanolamine (PE). This PE can then undergo N-acylation of its ethanolamine headgroup, catalyzed by phospholipase A1, which transfers an additional acyl group (often saturated) from an acyl-CoA to form 1-Acyl-sn-glycero-3-phosphoethanolamine (N-acyl-PE). At this point, the N-acyl-PE molecule may function as a membrane-associated signaling or structural lipid. However, it can also be routed back into central metabolism. Glycerophosphoryl diester phosphodiesterase hydrolyzes the compound to yield 1-acyl-sn-glycerol 3-phosphate, ethanolamine, and a proton. The liberated ethanolamine is further catabolized by ethanolamine ammonia-lyase, which converts it into acetaldehyde and ammonia. Acetaldehyde is then oxidized by acetaldehyde dehydrogenase in the presence of NAD⁺ and Coenzyme A to form acetyl-CoA, a core metabolic intermediate that feeds directly into the TCA cycle or glycolysis via the acetyl-CoA.